One subsystem of 490.259 (emmamglass/ProbioticsAndWomensHealth), a genome-scale metabolic model of Neisseria sicca: 8 reactions and 8 genes.
The model file names no subsystems; reactions are grouped by the subsystem or pathway that their identifiers have in BiGG, VMH, KEGG or MetaCyc, so a group may be only a fragment of its pathway.
Identifiers like nsi:A6J88_12580 are KEGG genes, often of other species, which seem to stand in for this genome's matching genes.

- 2-Oxoadipate + NAD + CoA <-> Glutaryl-CoA + NADH + CO2 in the cytosol. 2-Oxoadipate Dehydrogenase Complex (EC 1.2.4.2, 1.8.1.4, 2.3.1.61), encoded by nsi:A6J88_12580.
- 3-Indoleacetonitrile + 2 H2O <-> Indoleacetate + NH3 in the cytosol. 3-Indoleacetonitrile aminohydrolase (EC 3.5.5.1), encoded by dar:Daro_3329.
- Indoleacetaldehyde + H2O + NAD <-> NADH + 2 H+ + Indoleacetate in the cytosol. Indole-3-acetaldehyde:NAD+ oxidoreductase (EC 1.2.1.3), encoded by nsi:A6J88_06175.
- 2 3-Hydroxyanthranilate + 4 O2 -> 2 O2- + Cinnavalininate + 2 H2O2 + 2 H+ in the cytosol. Hydorogen-peroxide:hydrogen-peroxide oxidoreductase (EC 1.11.1.21, 1.11.1.6), encoded by nsi:A6J88_00325.
- O2 + 3-Hydroxyanthranilate -> 2-Amino-3-carboxymuconate semialdehyde in the cytosol. 3-Hydroxyanthranilate:oxygen 3,4-oxidoreductase (decyclizing) (EC 1.13.11.6), encoded by mart:BTR34_07375.
- Indole-3-acetamide + H2O -> NH3 + Indoleacetate in the cytosol. Indole Acetamide Hydrolase (EC 3.5.1.4), encoded by vei:Veis_0353 or nsi:A6J88_02270.
- o-Aminomuconate + H2O -> NH3 + 4-Oxalocrotonate in the cytosol. 2-Aminomuconate Aminohydrolase (EC 3.5.99.5), encoded by lrz:BJI69_00890.
- 5-Hydroxyindoleacetaldehyde + H2O + NAD <-> 5-Hydroxyindoleacetate + NADH + 2 H+ in the cytosol. 5-Hydroxyindoleacetaldehyde:NAD+ oxidoreductase (EC 1.2.1.3), encoded by nsi:A6J88_06175.

Genes: nsi:A6J88_12580, dar:Daro_3329, nsi:A6J88_00325, mart:BTR34_07375, vei:Veis_0353, nsi:A6J88_02270, lrz:BJI69_00890, nsi:A6J88_06175

Subsystem: Tryptophan metabolism